One subsystem of GCA_025148125.1 (dienerlab/2026_strain_course), a genome-scale metabolic model of an organism or community that the file does not name: 3 reactions and 5 genes.

1. L-fucose aldose-ketose-isomerase, EC 5.3.1.25
   L-Fucose <-> L-Fuculose  (cytosol)
   Genes: CP102267_1_1060

2. ATP:L-fuculose 1-phosphotransferase, EC 2.7.1.51
   ATP + L-Fuculose -> H+ + ADP + L-Fuculose1-phosphate  (cytosol)
   Genes: CP102267_1_1069 or CP102267_1_375 or CP102267_1_390

3. L-Fuculose-1-phosphate lactaldehyde-lyase, EC 4.1.2.17
   L-Fuculose1-phosphate <-> Glycerone-phosphate + L-Lactaldehyde  (cytosol)
   Genes: CP102267_1_1045

Subsystem: fucose degradation